Thiamine metabolism in Synechocystis sp. PCC 6803
Subsystem of SynechocystisPCC6803 (AuReMe/aureme_docker), a genome-scale metabolic model of Synechocystis sp. PCC 6803. It holds 4 reactions and 6 genes.
The model file names no subsystems; reactions are grouped by the subsystem or pathway that their identifiers have in BiGG, VMH, KEGG or MetaCyc, so a group may be only a fragment of its pathway.

reaction | equation | compartment | EC | gene rule | PMID
R205 | L-Cysteine_cyt + [Enzyme]-cysteine cyt b -> L-Alanine_cyt + [Enzyme]-S-sulfanylcysteine cyt b | cytosol | - | (sll0704) or (slr0077) or (slr0387) | -
R648 | D-Glyceraldehyde 3-phosphate_cyt + Pyruvate_cyt -> CO2_cyt + 1-Deoxy-D-xylulose 5-phosphate_cyt | cytosol | - | sll1945 | -
R667 | 4-Methyl-5-(2-phosphoethyl)-thiazole_cyt + 2-Methyl-4-amino-5-hydroxymethylpyrimidine diphosphate_cyt + H+_cyt -> Thiamin monophosphate_cyt + Diphosphate_cyt | cytosol | - | sll0635 | -
R668 | Thiamin monophosphate_cyt + ATP_cyt -> ADP_cyt + Thiamin diphosphate_cyt | cytosol | - | slr1787 | -

Genes: sll0704, slr0077, slr0387, sll1945, sll0635, slr1787